Paracoccus_lumpedNitrification_completeMedia (Riemer1818/cattlelyst_models_2021): D-Glutamine and D-glutamate metabolism
Organism: Paracoccus denitrificans
4 reactions and 3 genes.
The model file names no subsystems; reactions are grouped by the subsystem or pathway that their identifiers have in BiGG, VMH, KEGG or MetaCyc, so a group may be only a fragment of its pathway.

- L-Glutamate <=> D-Glutamate in the cytosol_0. glutamate racemase (EC 5.1.1.3), encoded by fig|266.10.peg.2047 or fig|266.10.peg.1352.
- D-Glutamate <=> H2O + 5-Oxo-D-proline in the cytosol_0. D glutamate hydro lyase cyclizing 5 oxo D proline forming (EC 4.2.1.48), encoded by fig|266.10.peg.1539.
- D-Glutamate + ATP + UDP-N-acetylmuramoyl-L-alanine => UDP-N-acetylmuramoyl-L-alanyl-D-glutamate + Phosphate + ADP + H+ in the cytosol_0. UDP-N-acetylmuramoyl-L-alanine:D-glutamate ligase(ADP-forming) (EC 6.3.2.9), encoded by unknown gene.
- L-Alanine + ATP + UDP-MurNAc => Phosphate + ADP + H+ + UDP-N-acetylmuramoyl-L-alanine in the cytosol_0. UDP-N-acetylmuramate:L-alanine ligase (ADP-forming) (EC 6.3.2.8), encoded by unknown gene.